One subsystem of AGORA2 Bifidobacterium breve MCC 1094, a genome-scale metabolic model of Bifidobacterium breve MCC 1094, version 2.01: 11 reactions and 7 genes.

- D-Fructose 1-phosphate <-> Dihydroxyacetone phosphate + D-Glyceraldehyde in the cytosol. D-Fructose 1-Phosphate D-Glyceraldehyde-3-Phosphate-Lyase (EC 4.1.2.13), encoded by BBM1094_RS04725. Rhea 30854; KEGG R02568; MetaNetX MNXR99460.
- L-Fuculose 1-phosphate <-> Dihydroxyacetone phosphate + (S)-lactaldehyde in the cytosol. L-fuculose 1-phosphate aldolase (EC 4.1.2.17), no gene assigned. MetaNetX MNXR82812.
- L-fucose <-> L-fuculose in the cytosol. L-fucose isomerase (EC 5.3.1.25), no gene assigned. MetaNetX MNXR2192.
- ATP + L-fuculose -> ADP + L-Fuculose 1-phosphate + H+ in the cytosol. L-fuculokinase (EC 2.7.1.51), no gene assigned. MetaNetX MNXR2193.
- ATP + D-Mannose -> ADP + H+ + D-Mannose 6-phosphate in the cytosol. Hexokinase (D-Mannose:ATP) (EC 2.7.1.1, 2.7.1.7), no gene assigned. Rhea 11031; KEGG R01326; MetaNetX MNXR95795.
- D-Mannose 6-phosphate <-> D-Fructose 6-phosphate in the cytosol. Mannose-6-Phosphate Isomerase (EC 5.3.1.8), no gene assigned. KEGG R01819; MetaNetX MNXR101382.
- D-Fructose 6-phosphate + phosphate -> Acetyl phosphate + D-Erythrose 4-phosphate + H2O in the cytosol. D-Fructose-6-phosphate D-erythrose-4-phosphate-lyase (EC 4.1.2.22), encoded by BBM1094_RS03175. MetaNetX MNXR84793.
- D-Mannose 1-phosphate <-> D-Mannose 6-phosphate in the cytosol. Phosphomannomutase (EC 5.4.2.8), encoded by BBM1094_RS03360. Rhea 11143; KEGG R01818; MetaNetX MNXR101729.
- H2O + mannotriose (beta-1,4) <-> D-Galactose + Melibiose in the cytosol. Alpha-galactosidase (EC 3.2.1.22), encoded by BBM1094_RS07285 or BBM1094_RS03930. MetaNetX MNXR79744.
- NAD+ + D-glucitol -> D-Fructose + H+ + NADH in the cytosol. D-Sorbitol Dehydrogenase (D-Fructose Producing) (EC 1.1.1.14, 1.1.1.15), encoded by BBM1094_RS01480. KEGG R00875; MetaNetX MNXR104283.
- ATP + D-Fructose -> ADP + D-Fructose 6-phosphate + H+ in the cytosol. Hexokinase (D-Fructose:ATP) (EC 2.7.1.1, 2.7.1.4), encoded by BBM1094_RS09690. KEGG R00867; MetaNetX MNXR100614.

Genes: BBM1094_RS03175, BBM1094_RS04725, BBM1094_RS09690, BBM1094_RS07285, BBM1094_RS03930, BBM1094_RS03360, BBM1094_RS01480

Subsystem: Fructose and mannose metabolism